Cardiolipin Biosynthesis CL(18:3(9Z,12Z,15Z)/18:3(9Z,12Z,15Z)/20:4(8Z,11Z,14Z,17Z)/20:4(8Z,11Z,14Z,17Z)) (SMP0086536, PW087555)

Organism: Caenorhabditis elegans
Category: Metabolic

Description
Cardiolipin (CL) is an important component of the inner mitochondrial membrane where it constitutes about 20% of the total lipid composition. It is essential for the optimal function of numerous enzymes that are involved in mitochondrial energy metabolism (Wikipedia). Cardiolipin biosynthesis occurs mainly in the mitochondria, but there also exists an alternative synthesis route for CDP-diacylglycerol that takes place in the endoplasmic reticulum. This second route may supplement this pathway. All membrane-localized enzymes are coloured dark green in the image. First, dihydroxyacetone phosphate (or glycerone phosphate) from glycolysis is used by the cytosolic enzyme glycerol-3-phosphate dehydrogenase [NAD(+)] to synthesize sn-glycerol 3-phosphate. Second, the mitochondrial outer membrane enzyme glycerol-3-phosphate acyltransferase esterifies an acyl-group to the sn-1 position of sn-glycerol 3-phosphate to form 1-acyl-sn-glycerol 3-phosphate (lysophosphatidic acid or LPA). Third, the enzyme 1-acyl-sn-glycerol-3-phosphate acyltransferase converts LPA into phosphatidic acid (PA or 1,2-diacyl-sn-glycerol 3-phosphate) by esterifying an acyl-group to the sn-2 position of the glycerol backbone. PA is then transferred to the inner mitochondrial membrane to continue cardiolipin synthesis. Fourth, magnesium-dependent phosphatidate cytidylyltransferase catalyzes the conversion of PA into CDP-diacylglycerol. Fifth, CDP-diacylglycerol--glycerol-3-phosphate 3-phosphatidyltransferase synthesizes phosphatidylglycerophosphate (PGP). Sixth, phosphatidylglycerophosphatase and protein-tyrosine phosphatase dephosphorylates PGP to form phosphatidylglycerol (PG). Last, cardiolipin synthase catalyzes the synthesis of cardiolipin by transferring a phosphatidyl group from a second CDP-diacylglycerol to PG.

Steps
1. NADH + Dihydroxyacetone phosphate + Hydrogen Ion => NAD + Glycerol 3-phosphate; enzyme: Glycerol-3-phosphate dehydrogenase [NAD(+)], cytoplasmic (gpdh-2)
2. alpha-Linolenoyl-CoA + Glycerol 3-phosphate => Coenzyme A + LPA(18:3(9Z,12Z,15Z)/0:0); enzyme: Probable glycerol-3-phosphate acyltransferase, mitochondrial (acl-6)
3. alpha-Linolenoyl-CoA + LPA(18:3(9Z,12Z,15Z)/0:0) => Coenzyme A + PA(18:3(9Z,12Z,15Z)/18:3(9Z,12Z,15Z)); enzyme: Putative 1-acyl-sn-glycerol-3-phosphate acyltransferase acl-1 (acl-1)
4. Transport: PA(18:3(9Z,12Z,15Z)/18:3(9Z,12Z,15Z)) [Mitochondrial Outer Membrane] => PA(18:3(9Z,12Z,15Z)/18:3(9Z,12Z,15Z)) [Mitochondrial Inner Membrane]
5. Cytidine triphosphate + PA(18:3(9Z,12Z,15Z)/18:3(9Z,12Z,15Z)) => CDP-DG(18:3(9Z,12Z,15Z)/18:3(9Z,12Z,15Z)) + Pyrophosphate; enzyme: Phosphatidate cytidylyltransferase (cdgs-1); EC 2.7.7.41
6. CDP-DG(18:3(9Z,12Z,15Z)/18:3(9Z,12Z,15Z)) + Glycerol 3-phosphate => Cytidine monophosphate + PGP(18:3(9Z,12Z,15Z)/18:3(9Z,12Z,15Z)); enzyme: CDP-diacylglycerol--glycerol-3-phosphate 3-phosphatidyltransferase (pgs-1); EC 2.7.8.5
7. Water + PGP(18:3(9Z,12Z,15Z)/18:3(9Z,12Z,15Z)) => PG(18:3(9Z,12Z,15Z)/18:3(9Z,12Z,15Z)) + Phosphate; enzyme: Uncharacterized protein (F13D11.3)
8. PG(18:3(9Z,12Z,15Z)/18:3(9Z,12Z,15Z)) + CDP-DG(20:4(8Z,11Z,14Z,17Z)/20:4(8Z,11Z,14Z,17Z)) => Cytidine monophosphate + CL(18:3(9Z,12Z,15Z)/18:3(9Z,12Z,15Z)/20:4(8Z,11Z,14Z,17Z)/20:4(8Z,11Z,14Z,17Z)); enzyme: Probable cardiolipin synthase (CMP-forming) (crls-1)

Linked pathways
Glycolysis via Dihydroxyacetone phosphate

Proteins
Probable glycerol-3-phosphate dehydrogenase 2 (gpdh-2, P34517); Probable cardiolipin synthase (CMP-forming) (crls-1, O01916); Uncharacterized protein (F13D11.3, Q19388); CDP-diacylglycerol--glycerol-3-phosphate 3-phosphatidyltransferase (pgs-1, Q9BL79); Phosphatidate cytidylyltransferase (cdgs-1, P53439); Putative 1-acyl-sn-glycerol-3-phosphate acyltransferase acl-1 (acl-1, Q93841); Probable glycerol-3-phosphate acyltransferase, mitochondrial (acl-6, Q22949)

Metabolites
CDP-DG(18:3(9Z,12Z,15Z)/18:3(9Z,12Z,15Z)); CDP-DG(20:4(8Z,11Z,14Z,17Z)/20:4(8Z,11Z,14Z,17Z)); CL(18:3(9Z,12Z,15Z)/18:3(9Z,12Z,15Z)/20:4(8Z,11Z,14Z,17Z)/20:4(8Z,11Z,14Z,17Z)); Coenzyme A; Cytidine monophosphate; Cytidine triphosphate; Dihydroxyacetone phosphate; Glycerol 3-phosphate; Hydrogen Ion; LPA(18:3(9Z,12Z,15Z)/0:0); NAD; NADH; PA(18:3(9Z,12Z,15Z)/18:3(9Z,12Z,15Z)); PG(18:3(9Z,12Z,15Z)/18:3(9Z,12Z,15Z)); PGP(18:3(9Z,12Z,15Z)/18:3(9Z,12Z,15Z)); Phosphate; Pyrophosphate; Water; alpha-Linolenoyl-CoA